One subsystem of 28188.26 (emmamglass/PATHGENN), a genome-scale metabolic model of Capnocytophaga canimorsus: 4 reactions and 12 genes.
The model file names no subsystems; reactions are grouped by the subsystem or pathway that their identifiers have in BiGG, VMH, KEGG or MetaCyc, so a group may be only a fragment of its pathway.
Identifiers like alus:STSP2_02529 are KEGG genes, often of other species, which seem to stand in for this genome's matching genes.

1. R06099, EC 3.2.1.23
   LacCer + H2O <=> alpha-D-Galactose + Glucocerebroside  (cytosol)
   Genes: alus:STSP2_02529 or ccm:Ccan_01530 or phs:C2L64_43110 or ccm:Ccan_17480 or ccm:Ccan_15520 or btho:Btheta7330_05009 or orh:Ornrh_0591

2. D-Glucosyl-N-acylsphingosine glucohydrolase, EC 3.2.1.45
   Glucocerebroside + H2O <=> Ceramide + ALPHA-D-GLUCOSE  (cytosol)
   Genes: ccm:Ccan_14050

3. Sulfatide sulfohydrolase, EC 3.1.6.1, 3.1.6.8
   Sulfatide + H2O <=> Sulfate + H+ + Cerebroside  (cytosol)
   Genes: spib:G8759_28460 or btho:Btheta7330_04967

4. Acylneuraminyl hydrolase, EC 3.2.1.18
   Cerebroside + 5-acetamido-3,5-dideoxy-D-glycero-beta-D-galacto-non-2-ulopyranosonate <=> GM4 + H2O  (cytosol)
   Genes: tpyo:X956_00875 or ccm:Ccan_04790

Genes: ccm:Ccan_14050, tpyo:X956_00875, ccm:Ccan_04790, alus:STSP2_02529, ccm:Ccan_01530, phs:C2L64_43110, ccm:Ccan_17480, ccm:Ccan_15520, btho:Btheta7330_05009, orh:Ornrh_0591, spib:G8759_28460, btho:Btheta7330_04967

Subsystem: Sphingolipid metabolism